A KEGG organism pathway
Organism: Acinetobacter sp. DUT-2 (Prokaryotes > Bacteria > other Gammaproteobacteria > Acinetobacter)
Genes are placed on KEGG's reference pathway by orthology. The organism may not use every step.
Only part of this genome's gene assignments is listed here.

[Reaction sequence 1 (genes listed for only part of it)]
1) L-Aspartate => Iminoaspartate. L-Aspartate + Oxygen <=> Iminoaspartate + Hydrogen peroxide (R00481, EC 1.4.3.16). Catalysed by L-aspartate oxidase: A0J50_04570. Alternatively: L-Aspartate + NAD+ <=> Iminoaspartate + NADH + H+ (R07410, EC 1.4.1.21). Catalysed by aspartate dehydrogenase: A0J50_12670. Alternatively: L-Aspartate + NADP+ <=> Iminoaspartate + NADPH + H+ (R07407, EC 1.4.1.21). Catalysed by aspartate dehydrogenase: A0J50_12670.
2) Iminoaspartate => Quinolinate. Quinolinate + 2 H2O + Orthophosphate <=> Iminoaspartate + Glycerone phosphate (R04292, EC 2.5.1.72). Catalysed by quinolinate synthase: A0J50_13975.
3) Quinolinate => Nicotinate D-ribonucleotide. Nicotinate D-ribonucleotide + Diphosphate + CO2 <=> Quinolinate + 5-Phospho-alpha-D-ribose 1-diphosphate (R03348, EC 2.4.2.19). Catalysed by nicotinate-nucleotide pyrophosphorylase (carboxylating): A0J50_17470.
4) Nicotinate D-ribonucleotide <=> Deamino-NAD+. Reaction R03005.
5) Deamino-NAD+ => NAD+. ATP + Deamino-NAD+ + L-Glutamine + H2O <=> AMP + Diphosphate + NAD+ + L-Glutamate (R00257, EC 6.3.5.1). Catalysed by NAD+ synthase (glutamine-hydrolysing): A0J50_13215.

[Further reactions]
Succinate semialdehyde => Succinate. Succinate semialdehyde + NAD+ + H2O <=> Succinate + NADH + H+ (R00713, EC 1.2.1.16). Catalysed by succinate-semialdehyde dehydrogenase / glutarate-semialdehyde dehydrogenase: gabD (A0J50_00960), gabD (A0J50_13235).
Succinate semialdehyde => Succinate. Succinate semialdehyde + NADP+ + H2O <=> Succinate + NADPH + H+ (R00714, EC 1.2.1.16, 1.2.1.79). Catalysed by succinate-semialdehyde dehydrogenase / glutarate-semialdehyde dehydrogenase: gabD.
Nicotinate D-ribonucleotide <=> Nicotinate. Nicotinate D-ribonucleotide + Diphosphate + ADP + Orthophosphate <=> Nicotinate + 5-Phospho-alpha-D-ribose 1-diphosphate + ATP + H2O + H+ (R01724, EC 6.3.4.21). Catalysed by nicotinate phosphoribosyltransferase: A0J50_00440.
Nicotinate D-ribonucleotide => Nicotinate D-ribonucleoside. Nicotinate D-ribonucleotide + H2O <=> Nicotinate D-ribonucleoside + Orthophosphate (R03346, EC 3.1.3.5). Catalysed by 5'-nucleotidase: A0J50_08775.
Deamino-NAD+ => Nicotinate D-ribonucleotide. Deamino-NAD+ + H2O <=> AMP + Nicotinate D-ribonucleotide (R03004, EC 3.6.1.22, 3.6.1.9). Catalysed by NAD+ diphosphatase: A0J50_03470, A0J50_12185; nucleoside triphosphate diphosphatase: A0J50_14370.
Nicotinamide => Nicotinate. Nicotinamide + H2O <=> Nicotinate + Ammonia (R01268, EC 3.5.1.19). Catalysed by nicotinamidase/pyrazinamidase: A0J50_00205.
NAD+ => Nicotinamide D-ribonucleotide. NAD+ + H2O <=> AMP + Nicotinamide D-ribonucleotide (R00103, EC 3.6.1.22, 3.6.1.9). Catalysed by NAD+ diphosphatase: A0J50_03470, A0J50_12185; nucleoside triphosphate diphosphatase: A0J50_14370.
NAD+ => NADP+. ATP + NAD+ <=> ADP + NADP+ (R00104, EC 2.7.1.23). Catalysed by NAD+ kinase: ppnK (A0J50_05650).
NAD+ <=> NADP+. NADPH + NAD+ <=> NADP+ + NADH (R00112, EC 1.6.1.1). Catalysed by NAD(P) transhydrogenase: A0J50_05410.
NAD+ => Nicotinamide. NAD+ + Histone N6-acetyl-L-lysine + H2O <=> Nicotinamide + Histone-L-lysine + O-Acetyl-ADP-ribose + H+ (R10633, EC 2.3.1.286). Catalysed by NAD-dependent protein deacetylase/lipoamidase: A0J50_09735.
NAD+ => Nicotinamide. NAD+ + Protein N6-acetyl-L-lysine + H2O <=> Nicotinamide + Protein lysine + O-Acetyl-ADP-ribose + H+ (R10634, EC 2.3.1.286). Catalysed by NAD-dependent protein deacetylase/lipoamidase: A0J50_09735.
NAD+ <=> NADP+. NADPH + NAD+ + H+ <=> NADP+ + NADH + H+ (R13176, EC 7.1.1.1). Catalysed by proton-translocating NAD(P)+ transhydrogenase subunit alpha: A0J50_14440, A0J50_14445; proton-translocating NAD(P)+ transhydrogenase subunit beta: A0J50_14435.
Nicotinamide D-ribonucleotide <=> Nicotinamide. Nicotinamide D-ribonucleotide + Diphosphate <=> Nicotinamide + 5-Phospho-alpha-D-ribose 1-diphosphate (R01271, EC 2.4.2.12). Catalysed by nicotinamide phosphoribosyltransferase: A0J50_08345.
Nicotinamide D-ribonucleotide => Nicotinate D-ribonucleotide. Nicotinamide D-ribonucleotide + H2O <=> Nicotinate D-ribonucleotide + Ammonia (R02322, EC 3.5.1.42). Catalysed by nicotinamide-nucleotide amidase: A0J50_10570, A0J50_11770.
Nicotinamide D-ribonucleotide => Nicotinamide-beta-riboside. Nicotinamide D-ribonucleotide + H2O <=> Nicotinamide-beta-riboside + Orthophosphate (R02323, EC 3.1.3.5). Catalysed by 5'-nucleotidase: A0J50_08775.

The pathway described above: Nicotinate and nicotinamide metabolism - Acinetobacter sp. DUT-2
KEGG pathway acw00760
Class: Metabolism > Metabolism of cofactors and vitamins
